Reactions with no subsystem in Polaromonas sp. EUR3 1.2.1 (part 1 of 2)
Subsystem of 1305734.0 (lanl/friendlyNets), a genome-scale metabolic model of Polaromonas sp. EUR3 1.2.1. It holds 329 reactions and 238 genes.

reaction | equation | compartment | EC | gene rule | PMID
rxn05250_c0: FACOAL160(ISO) | fa6 + ATP + CoA → AMP + fa6coa + PPi | cytosol | 6.2.1.3 | MCZ8256394.1 or MCZ8258221.1 or MCZ8255477.1 or MCZ8256929.1 or MCZ8255577.1 or MCZ8257422.1 or MCZ8254821.1 | -
rxn05457_c0: [Acyl-carrier-protein] acetyltransferase | Myristoyl-ACP + CoA ⇌ Myristoyl-CoA + ACP | cytosol | - | MCZ8256139.1 | -
rxn05459_c0: stearyl-ACP:[acyl-carrier-protein] transferase | Octodecanoyl-ACP + CoA + H+ ⇌ strcoa + ACP | cytosol | 2.3.1.3 | MCZ8256139.1 | -
rxn08017_c0: acyl-[acyl-carrier-protein] synthetase  (n-C16:1) | ATP + ACP + hexadecenoate → Hexadecenoyl-ACP + PPi + AMP + 2 H+ | cytosol | 6.2.1.20 | MCZ8256599.1 or MCZ8256423.1 | -
rxn08016_c0: palmitate-[acyl-carrier-protein] ligase | ATP + Palmitate + ACP → Palmitoyl-ACP + PPi + AMP + 2 H+ | cytosol | 6.2.1.20 | MCZ8256423.1 | -
rxn08549_c0: glycerol-3-phosphate acyltransferase (C16:0) | 2 H+ + Glycerol-3-phosphate + Palmitoyl-ACP → ACP + 1-hexadecanoyl-sn-glycerol 3-phosphate | cytosol | 2.3.1.15 | MCZ8256599.1 | -
rxn08022_c0: acyl-[acyl-carrier-protein] synthetase  (n-C8:0) | octanoate + ATP + ACP → Octanoyl-ACP + PPi + AMP + H+ | cytosol | 6.2.1.20, 6.2.1.47 | MCZ8256423.1 | -
rxn08020_c0: laurate-[acyl-carrier-protein] ligase | ATP + ddca + ACP → PPi + AMP + H+ + Dodecanoyl-ACP | cytosol | 6.2.1.20 | MCZ8256599.1 or MCZ8256423.1 | -
rxn08546_c0: glycerol-3-phosphate acyltransferase (C12:0) | Glycerol-3-phosphate + Dodecanoyl-ACP → ACP + 1-dodecanoyl-sn-glycerol 3-phosphate | cytosol | 2.3.1.15 | MCZ8256599.1 | -
rxn08015_c0: acyl-[acyl-carrier-protein] synthetase  (n-C14:1) | ATP + ACP + tetradecenoate → PPi + AMP + 2 H+ + Tetradecenoyl-ACP | cytosol | 6.2.1.20 | MCZ8256599.1 | -
rxn08548_c0: glycerol-3-phosphate acyltransferase (C14:1) | Tetradecenoyl-ACP + 2 H+ + Glycerol-3-phosphate → ACP + 1-tetradec-7-enoyl-sn-glycerol 3-phosphate | cytosol | 2.3.1.15 | MCZ8256599.1 | -
bio1: biomass | 0.00280616 Siroheme + 0.00280616 Mn2+ + 0.00280616 Zn2+ + 0.0250106 core oligosaccharide lipid A + 0.00280616 Ca2+ + 0.0311453 Stearoylcardiolipin (B. subtilis) + 0.00280616 Cl- + 0.00280616 Calomide + 0.00280616 Tetrahydrofolate + 0.00280616 Ubiquinone-8 + 0.00280616 Heme + 0.00280616 Fe2+ + 0.0250106 Peptidoglycan polymer (n subunits) + 0.00280616 Menaquinone 8 + 0.00280616 Riboflavin + 0.00280616 NAD + 40.1102 ATP + 0.219088 L-Glutamate + 0.0908319 UTP + 0.00280616 FMN + 0.00280616 Spermidine + 0.00280616 CoA + 0.0311453 phosphatidylethanolamine dioctadecanoyl + 0.0311453 Phosphatidylglycerol dioctadecanoyl + 0.00280616 Sulfate + 0.427934 L-Alanine + DNA replication + 0.211073 L-Threonine + 0.00280616 10-Formyltetrahydrofolate + 0.00280616 Pyridoxal phosphate + 0.00280616 BIOT + 0.00280616 ACP + 0.246697 L-Arginine + 0.00280616 S-Adenosyl-L-methionine + 0.0157642 TTP + Protein biosynthesis + 0.135407 GTP + 0.375389 L-Leucine + 0.00280616 GSH + 0.00280616 Co2+ + 0.00280616 Cu2+ + 0.200831 L-Aspartate + 0.184355 L-Proline + 0.0841036 CTP + 0.00280616 2-Demethylmenaquinone 8 + 0.241799 L-Isoleucine + 0.219088 L-Glutamine + 0.00280616 NADP + 0.00280616 5-Methyltetrahydrofolate + 0.50987 Glycine + 0.154519 L-Phenylalanine + RNA transcription + 0.00280616 Putrescine + 0.0162769 dCTP + 0.200831 L-Asparagine + 0.127801 L-Methionine + 0.00280616 UDP-N-acetylglucosamine + 0.0157642 dATP + 0.352233 L-Valine + 0.0250106 Bactoprenyl diphosphate + 0.120677 L-Tyrosine + 0.0472019 L-Tryptophan + 0.0162769 dGTP + 0.00280616 fe3 + 0.0761465 L-Cysteine + 0.00280616 TPP + 0.0792636 L-Histidine + 35.5403 H2O + 0.00280616 FAD + 0.179456 L-Serine + 0.00280616 K+ + 0.285438 L-Lysine + 0.00280616 Mg → 0.00280616 apo-ACP + Biomass + 40 ADP + 40 H+ + 0.4846 PPi + 39.9972 Phosphate + 0.00280616 Dimethylbenzimidazole + 0.0250106 Peptidoglycan polymer (n-1 subunits) + 0.00280616 Cobinamide | cytosol | - | - | -
rxn10199_c0: Peptidoglycan subunit synthesis | Peptidoglycan polymer (n-1 subunits) + Undecaprenyl-diphospho-N-acetylmuramoyl--N-acetylglucosamine-L-ala-D-glu-meso-2-6-diaminopimeloyl-D-ala-D-ala ⇌ Bactoprenyl diphosphate + Peptidoglycan polymer (n subunits) | cytosol | - | MCZ8255233.1 or MCZ8255943.1 or MCZ8255957.1 or MCZ8255048.1 or MCZ8255878.1 or MCZ8255646.1 | -
rxn08798_c0: Lysophospholipase L1 (2-acylglycerophosphotidate, n-C14:1) (periplasm) | 1-tetradec-7-enoyl-sn-glycerol 3-phosphate + H2O → 2 H+ + Glycerol-3-phosphate + tetradecenoate | cytosol | 3.1.1.5 | MCZ8255912.1 | -
rxn10262_c0: isopentadecanoyl-CDPdiacylglycerol:sn-glycerol-3-phosphate 3-phosphatidyltransferase | Glycerol-3-phosphate + CDP-1,2-diisopentadecanoylglycerol ⇌ Diisopentadecanoylphosphatidylglycerophosphate + CMP | cytosol | 2.7.8.5 | MCZ8257721.1 | -
rxn10268_c0: isopentadecanoyl-Phosphatidylglycerophosphate phosphohydrolase | H2O + Diisopentadecanoylphosphatidylglycerophosphate → Diisopentadecanoylphosphatidylglycerol + Phosphate + H+ | cytosol | 3.1.3.27 | MCZ8257841.1 | -
rxn08817_c0: Lysophospholipase L2 (2-acylglycerophosphotidate, n-C12:0) | 2-dodecanoyl-sn-glycerol 3-phosphate + H2O ⇌ ddca + 2 H+ + Glycerol-3-phosphate | cytosol | 3.1.1.5 | MCZ8255912.1 | -
rxn08796_c0: Lysophospholipase L1 (2-acylglycerophosphotidate, n-C12:0) (periplasm) | 1-dodecanoyl-sn-glycerol 3-phosphate + H2O ⇌ H+ + Glycerol-3-phosphate + ddca | cytosol | 3.1.1.5 | MCZ8255912.1 | -
rxn08823_c0: Lysophospholipase L2 (2-acylglycerophosphotidate, n-C18:1) | 2-octadec-11-enoyl-sn-glycerol 3-phosphate + H2O ⇌ 2 H+ + Glycerol-3-phosphate + octadecenoate | cytosol | 3.1.1.5 | MCZ8255912.1 | -
rxn08802_c0: Lysophospholipase L1 (2-acylglycerophosphotidate, n-C18:1) (periplasm) | 1-octadec-11-enoyl-sn-glycerol 3-phosphate + H2O ⇌ 2 H+ + Glycerol-3-phosphate + octadecenoate | cytosol | 3.1.1.5 | MCZ8255912.1 | -
rxn10263_c0: anteisopentadecanoyl-CDPdiacylglycerol:sn-glycerol-3-phosphate 3-phosphatidyltransferase | Glycerol-3-phosphate + CDP-1,2-dianteisopentadecanoylglycerol ⇌ Dianteisopentadecanoylphosphatidylglycerophosphate + CMP | cytosol | 2.7.8.5 | MCZ8257721.1 | -
rxn10269_c0: anteisopentadecanoyl-Phosphatidylglycerophosphate phosphohydrolase | H2O + Dianteisopentadecanoylphosphatidylglycerophosphate → Dianteisopentadecanoylphosphatidylglycerol + Phosphate + H+ | cytosol | 3.1.3.27 | MCZ8257841.1 | -
rxn08799_c0: Lysophospholipase L1 (2-acylglycerophosphotidate, n-C16:0) (periplasm) | 1-hexadecanoyl-sn-glycerol 3-phosphate + H2O ⇌ 2 H+ + Glycerol-3-phosphate + Palmitate | cytosol | 3.1.1.5 | MCZ8255912.1 | -
rxn09111_c0: Phosphatidylglycerol synthase (n-C16:0) | CDP-1,2-dihexadecanoylglycerol + Glycerol-3-phosphate ⇌ Phosphatidylglycerophosphate dihexadecanoyl + CMP | cytosol | 2.7.8.5 | MCZ8257721.1 | -
rxn09104_c0: phosphatidylglycerol phosphate phosphatase (n-C16:0) | H2O + Phosphatidylglycerophosphate dihexadecanoyl → Phosphate + H+ + Phosphatidylglycerol dihexadecanoyl | cytosol | 3.1.3.27 | MCZ8257841.1 | -
rxn09114_c0: Phosphatidylglycerol synthase (n-C18:1) | CDP-1,2-dioctadec-11-enoylglycerol + Glycerol-3-phosphate ⇌ Phosphatidylglycerophosphate dioctadec-11-enoyl + CMP | cytosol | 2.7.8.5 | MCZ8257721.1 | -
rxn09107_c0: phosphatidylglycerol phosphate phosphatase (n-C18:1) | H2O + Phosphatidylglycerophosphate dioctadec-11-enoyl → Phosphate + H+ + Phosphatidylglycerol dioctadec-11-enoyl | cytosol | 3.1.3.27 | MCZ8257841.1 | -
rxn08822_c0: Lysophospholipase L2 (2-acylglycerophosphotidate, n-C18:0) | 2-octadecanoyl-sn-glycerol 3-phosphate + H2O ⇌ 2 H+ + Glycerol-3-phosphate + ocdca | cytosol | 3.1.1.5 | MCZ8255912.1 | -
rxn08801_c0: Lysophospholipase L1 (2-acylglycerophosphotidate, n-C18:0) (periplasm) | 1-octadecanoyl-sn-glycerol 3-phosphate + H2O ⇌ H+ + Glycerol-3-phosphate + ocdca | cytosol | 3.1.1.5 | MCZ8255912.1 | -
rxn10264_c0: isohexadecanoyl-CDPdiacylglycerol:sn-glycerol-3-phosphate 3-phosphatidyltransferase | Glycerol-3-phosphate + CDP-1,2-diisohexadecanoylglycerol ⇌ CMP + Diisohexadecanoylphosphatidylglycerophosphate | cytosol | 2.7.8.5 | MCZ8257721.1 | -
rxn10270_c0: isohexadecanoyl-Phosphatidylglycerophosphate phosphohydrolase | Diisohexadecanoylphosphatidylglycerophosphate + H2O → Diisohexadecanoylphosphatidylglycerol + Phosphate + H+ | cytosol | 3.1.3.27 | MCZ8257841.1 | -
rxn08821_c0: Lysophospholipase L2 (2-acylglycerophosphotidate, n-C16:1) | 2-hexadec-9-enoyl-sn-glycerol 3-phosphate + H2O ⇌ 2 H+ + Glycerol-3-phosphate + hexadecenoate | cytosol | 3.1.1.5 | MCZ8255912.1 | -
rxn08557_c0: glycerol-3-phosphate dehydrogenase (menaquinone-8) | Glycerol-3-phosphate + Menaquinone 8 → Glycerone-phosphate + Menaquinol 8 | cytosol | 1.1.99.5 | MCZ8255322.1 | -
rxn08527_c0: fumarate reductase | Fumarate + Menaquinol 8 ⇌ Succinate + Menaquinone 8 | cytosol | 1.3.99.1 | MCZ8257642.1 | -
rxn08528_c0: fumarate reductase | Fumarate + 2-Demethylmenaquinol 8 ⇌ Succinate + 2-Demethylmenaquinone 8 | cytosol | 1.3.99.1 | MCZ8257642.1 | -
rxn08976_c0: quinone reductase | 2-Demethylmenaquinone 8 + NADH + H+ → 2-Demethylmenaquinol 8 + NAD | cytosol | 1.6.5.2, 1.6.5.3 | MCZ8254650.1 | -
rxn08657_c0: Glycolate oxidase | Glycolate + 2-Demethylmenaquinone 8 → Glyoxalate + 2-Demethylmenaquinol 8 | cytosol | - | (MCZ8256319.1 or MCZ8257696.1) and MCZ8255936.1 and MCZ8254153.1 | -
rxn05734_c0: aldehyde dehydrogenase (glyoxylate, NAD) | H2O + NAD + Glyoxalate ⇌ Oxalate + NADH + 2 H+ | cytosol | - | MCZ8256634.1 or MCZ8257038.1 or MCZ8256542.1 or MCZ8256226.1 or MCZ8254123.1 | -
rxn08655_c0: Glycolate oxidase | Glycolate + Ubiquinone-8 ⇌ Glyoxalate + Ubiquinol-8 | cytosol | - | (MCZ8256319.1 or MCZ8257696.1) and MCZ8255936.1 and MCZ8254153.1 | -
rxn23589_c0: RXN-13329 | NH3 + Glyoxalate → H2O + Iminoglycine | cytosol | - | - | -
rxn10094_c0: S-adenosylmethione:2-demethylmenaquinone methyltransferase | S-Adenosyl-L-methionine + 2-Demethylmenaquinone 8 → S-Adenosyl-homocysteine + H+ + Menaquinone 8 | cytosol | - | - | -
rxn04016_c0: S-adenosyl-L-methionine:(E)-prop-1-ene-1,2,3-tricarboxylate 2'-O-methyltransferase | trans-Aconitate + S-Adenosyl-L-methionine ⇌ (E)-3-(Methoxycarbonyl)pent-2-enedioate + S-Adenosyl-homocysteine | cytosol | 2.1.1.144 | MCZ8257645.1 | -
rxn08971_c0: NADH dehydrogenase (menaquinone-8 & 0 protons) | Menaquinone 8 + NADH + H+ → Menaquinol 8 + NAD | cytosol | 1.6.5.3 | MCZ8254650.1 | -
rxn08336_c0: dihydroorotic acid (menaquinone-8) | S-Dihydroorotate + Menaquinone 8 → Orotate + Menaquinol 8 | cytosol | 1.3.3.1 | MCZ8257596.1 | -
rxn08793_c0: L-Lactate dehydrogenase (menaquinone) | L-Lactate + Menaquinone 8 → Pyruvate + Menaquinol 8 | cytosol | 1.1.2.3 | MCZ8254801.1 | -
rxn00460_c0: UTP:pyruvate 2-O-phosphotransferase | UTP + Pyruvate → UDP + Phosphoenolpyruvate + H+ | cytosol | 2.7.1.40 | MCZ8256243.1 | -
rxn00411_c0: CTP:pyruvate 2-O-phosphotransferase | Pyruvate + CTP → Phosphoenolpyruvate + H+ + CDP | cytosol | 2.7.1.40 | MCZ8256243.1 | -
rxn08656_c0: Glycolate oxidase | Glycolate + Menaquinone 8 → Glyoxalate + Menaquinol 8 | cytosol | - | (MCZ8256319.1 or MCZ8257696.1) and MCZ8255936.1 and MCZ8254153.1 | -
rxn09113_c0: Phosphatidylglycerol synthase (n-C18:0) | Glycerol-3-phosphate + CDP-1,2-dioctadecanoylglycerol ⇌ CMP + Phosphatidylglycerophosphate dioctadecanoyl | cytosol | 2.7.8.5 | MCZ8257721.1 | -
rxn09106_c0: phosphatidylglycerol phosphate phosphatase (n-C18:0) | Phosphatidylglycerophosphate dioctadecanoyl + H2O → Phosphate + H+ + Phosphatidylglycerol dioctadecanoyl | cytosol | 3.1.3.27 | MCZ8257841.1 | -
rxn10336_c0: stearoyl-cardiolipin synthase | 2 Phosphatidylglycerol dioctadecanoyl → Glycerol + Stearoylcardiolipin (B. subtilis) | cytosol | - | - | -
rxn08820_c0: Lysophospholipase L2 (2-acylglycerophosphotidate, n-C16:0) | 2-hexadecanoyl-sn-glycerol 3-phosphate + H2O ⇌ 2 H+ + Glycerol-3-phosphate + Palmitate | cytosol | 3.1.1.5 | MCZ8255912.1 | -
rxn09110_c0: Phosphatidylglycerol synthase (n-C14:1) | Glycerol-3-phosphate + CDP-1,2-ditetradec-7-enoylglycerol ⇌ CMP + Phosphatidylglycerophosphate ditetradec-7-enoyl | cytosol | 2.7.8.5 | MCZ8257721.1 | -
rxn09103_c0: phosphatidylglycerol phosphate phosphatase (n-C14:1) | Phosphatidylglycerophosphate ditetradec-7-enoyl + H2O → Phosphatidylglycerol ditetradec-7-enoyl + Phosphate + H+ | cytosol | 3.1.3.27 | MCZ8257841.1 | -
rxn08818_c0: Lysophospholipase L2 (2-acylglycerophosphotidate, n-C14:0) | 2-tetradecanoyl-sn-glycerol 3-phosphate + H2O ⇌ 2 H+ + Glycerol-3-phosphate + Myristic acid | cytosol | 3.1.1.5 | MCZ8255912.1 | -
rxn08668_c0: Glycerophosphodiester phosphodiesterase (Glycerophosphoserine) | Glycerophosphoserine + H2O ⇌ L-Serine + H+ + Glycerol-3-phosphate | cytosol | 3.1.4.46 | MCZ8254930.1 or MCZ8257842.1 or MCZ8258479.1 | -
rxn10231_c0: isohexadecanoyl-CDPdiacylglycerol-serine O-phosphatidyltransferase | CDP-1,2-diisohexadecanoylglycerol + L-Serine → Diisohexadecanoylphosphatidylserine + CMP + 2 H+ | cytosol | 2.7.8.8 | MCZ8256772.1 | -
rxn10237_c0: isohexadecanoyl-phosphatidylserine decarboxylase | 2 H+ + Diisohexadecanoylphosphatidylserine → Diisohexadecanoylphosphatidylethanolamine + CO2 | cytosol | 4.1.1.65 | MCZ8257188.1 | -
rxn10228_c0: isotetradecanoyl-CDPdiacylglycerol-serine O-phosphatidyltransferase | CDP-1,2-diisotetradecanoylglycerol + L-Serine → Diisotetradecanoylphosphatidylserine + CMP + 2 H+ | cytosol | 2.7.8.8 | MCZ8256772.1 | -
rxn10234_c0: isotetradecanoyl-phosphatidylserine decarboxylase | 2 H+ + Diisotetradecanoylphosphatidylserine → Diisotetradecanoylphosphatidylethanolamine + CO2 | cytosol | 4.1.1.65 | MCZ8257188.1 | -
rxn09206_c0: Phosphatidylserine syntase (n-C14:0) | CDP-1,2-ditetradecanoylglycerol + L-Serine → phosphatidylserine ditetradecanoyl + CMP + 2 H+ | cytosol | 2.7.8.8 | MCZ8256772.1 | -
rxn09198_c0: Phosphatidylserine decarboxylase (n-C14:0) | 2 H+ + phosphatidylserine ditetradecanoyl → phosphatidylethanolamine ditetradecanoyl + CO2 | cytosol | 4.1.1.65 | MCZ8257188.1 | -
rxn09209_c0: Phosphatidylserine syntase (n-C16:1) | CDP-1,2-dihexadec-9-enoylglycerol + L-Serine → phosphatidylserine dihexadec-9-enoyl + CMP + 2 H+ | cytosol | 2.7.8.8 | MCZ8256772.1 | -
rxn09201_c0: Phosphatidylserine decarboxylase (n-C16:1) | 2 H+ + phosphatidylserine dihexadec-9-enoyl → phosphatidylethanolamine dihexadec-9enoyl + CO2 | cytosol | 4.1.1.65 | MCZ8257188.1 | -
rxn10230_c0: anteisopentadecanoyl-CDPdiacylglycerol-serine O-phosphatidyltransferase | CDP-1,2-dianteisopentadecanoylglycerol + L-Serine → Dianteisopentadecanoylphosphatidylserine + CMP + 2 H+ | cytosol | 2.7.8.8 | MCZ8256772.1 | -
rxn10236_c0: anteisopentadecanoyl-phosphatidylserine decarboxylase | 2 H+ + Dianteisopentadecanoylphosphatidylserine → Dianteisopentadecanoylphosphatidylethanolamine + CO2 | cytosol | 4.1.1.65 | MCZ8257188.1 | -
rxn10227_c0: anteisoheptadecanoyl-CDPdiacylglycerol-serine O-phosphatidyltransferase | CDP-1,2-dianteisoheptadecanoylglycerol + L-Serine → Dianteisoheptadecanoylphosphatidylserine + CMP + 2 H+ | cytosol | 2.7.8.8 | MCZ8256772.1 | -
rxn10233_c0: anteisoheptadecanoyl-phosphatidylserine decarboxylase | 2 H+ + Dianteisoheptadecanoylphosphatidylserine → Dianteisoheptadecanoylphosphatidylethanolamine + CO2 | cytosol | 4.1.1.65 | MCZ8257188.1 | -
rxn09210_c0: Phosphatidylserine syntase (n-C18:0) | L-Serine + CDP-1,2-dioctadecanoylglycerol → CMP + 2 H+ + phosphatidylserine dioctadecanoyl | cytosol | 2.7.8.8 | MCZ8256772.1 | -
rxn09202_c0: Phosphatidylserine decarboxylase (n-C18:0) | phosphatidylserine dioctadecanoyl + 2 H+ → CO2 + phosphatidylethanolamine dioctadecanoyl | cytosol | 4.1.1.65 | MCZ8257188.1 | -
rxn09205_c0: Phosphatidylserine syntase (n-C12:0) | L-Serine + CDP-1,2-didodecanoylglycerol → CMP + 2 H+ + phosphatidylserine didodecanoyl | cytosol | 2.7.8.8 | MCZ8256772.1 | -
rxn09197_c0: Phosphatidylserine decarboxylase (n-C12:0) | phosphatidylserine didodecanoyl + 2 H+ → phosphatidylethanolamine didodecanoyl + CO2 | cytosol | 4.1.1.65 | MCZ8257188.1 | -
rxn10229_c0: isopentadecanoyl-CDPdiacylglycerol-serine O-phosphatidyltransferase | L-Serine + CDP-1,2-diisopentadecanoylglycerol → CMP + 2 H+ + Diisopentadecanoylphosphatidylserine | cytosol | 2.7.8.8 | MCZ8256772.1 | -
rxn10235_c0: isopentadecanoyl-phosphatidylserine decarboxylase | Diisopentadecanoylphosphatidylserine + 2 H+ → Diisopentadecanoylphosphatidylethanolamine + CO2 | cytosol | 4.1.1.65 | MCZ8257188.1 | -
rxn10226_c0: isoheptadecanoyl-CDPdiacylglycerol-serine O-phosphatidyltransferase | CDP-1,2-diisoheptadecanoylglycerol + L-Serine → Diisoheptadecanoylphosphatidylserine + CMP + 2 H+ | cytosol | 2.7.8.8 | MCZ8256772.1 | -
rxn10232_c0: isoheptadecanoyl-phosphatidylserine decarboxylase | 2 H+ + Diisoheptadecanoylphosphatidylserine → Diisoheptadecanoylphosphatidylethanolamine + CO2 | cytosol | 4.1.1.65 | MCZ8257188.1 | -
rxn09211_c0: Phosphatidylserine syntase (n-C18:1) | L-Serine + CDP-1,2-dioctadec-11-enoylglycerol → phosphatidylserine dioctadec-11-enoyl + CMP + 2 H+ | cytosol | 2.7.8.8 | MCZ8256772.1 | -
rxn09203_c0: Phosphatidylserine decarboxylase (n-C18:1) | 2 H+ + phosphatidylserine dioctadec-11-enoyl → CO2 + phosphatidylethanolamine dioctadec-11-enoyl | cytosol | 4.1.1.65 | MCZ8257188.1 | -
rxn09207_c0: Phosphatidylserine syntase (n-C14:1) | L-Serine + CDP-1,2-ditetradec-7-enoylglycerol → CMP + 2 H+ + phosphatidylserine ditetradec-7-enoyl | cytosol | 2.7.8.8 | MCZ8256772.1 | -
rxn09199_c0: Phosphatidylserine decarboxylase (n-C14:1) | phosphatidylserine ditetradec-7-enoyl + 2 H+ → CO2 + phosphatidylethanolamine ditetradec-7-enoyl | cytosol | 4.1.1.65 | MCZ8257188.1 | -
rxn09208_c0: Phosphatidylserine syntase (n-C16:0) | L-Serine + CDP-1,2-dihexadecanoylglycerol → CMP + 2 H+ + phosphatidylserine dihexadecanoyl | cytosol | 2.7.8.8 | MCZ8256772.1 | -
rxn09200_c0: Phosphatidylserine decarboxylase (n-C16:0) | phosphatidylserine dihexadecanoyl + 2 H+ → CO2 + phosphatidylethanolamine dihexadecanoyl | cytosol | 4.1.1.65 | MCZ8257188.1 | -
rxn10260_c0: anteisoheptadecanoyl-CDPdiacylglycerol:sn-glycerol-3-phosphate 3-phosphatidyltransferase | Glycerol-3-phosphate + CDP-1,2-dianteisoheptadecanoylglycerol ⇌ CMP + Dianteisoheptadecanoylphosphatidylglycerophosphate | cytosol | 2.7.8.5 | MCZ8257721.1 | -
rxn10266_c0: anteisoheptadecanoyl-Phosphatidylglycerophosphate phosphohydrolase | Dianteisoheptadecanoylphosphatidylglycerophosphate + H2O → Dianteisoheptadecanoylphosphatidylglycerol + Phosphate + H+ | cytosol | 3.1.3.27 | MCZ8257841.1 | -
rxn09109_c0: Phosphatidylglycerol synthase (n-C14:0) | Glycerol-3-phosphate + CDP-1,2-ditetradecanoylglycerol ⇌ CMP + Phosphatidylglycerophosphate ditetradecanoyl | cytosol | 2.7.8.5 | MCZ8257721.1 | -
rxn09102_c0: phosphatidylglycerol phosphate phosphatase (n-C14:0) | Phosphatidylglycerophosphate ditetradecanoyl + H2O → Phosphatidylglycerol ditetradecanoyl + Phosphate + H+ | cytosol | 3.1.3.27 | MCZ8257841.1 | -
rxn10259_c0: isoheptadecanoyl-CDPdiacylglycerol:sn-glycerol-3-phosphate 3-phosphatidyltransferase | Glycerol-3-phosphate + CDP-1,2-diisoheptadecanoylglycerol ⇌ CMP + Diisoheptadecanoylphosphatidylglycerophosphate | cytosol | 2.7.8.5 | MCZ8257721.1 | -
rxn10265_c0: isoheptadecanoyl-Phosphatidylglycerophosphate phosphohydrolase | Diisoheptadecanoylphosphatidylglycerophosphate + H2O → Diisoheptadecanoylphosphatidylglycerol + Phosphate + H+ | cytosol | 3.1.3.27 | MCZ8257841.1 | -
rxn08800_c0: Lysophospholipase L1 (2-acylglycerophosphotidate, n-C16:1) (periplasm) | 1-hexadec-9-enoyl-sn-glycerol 3-phosphate + H2O ⇌ 2 H+ + Glycerol-3-phosphate + hexadecenoate | cytosol | 3.1.1.5 | MCZ8255912.1 | -
rxn10261_c0: isotetradecanoyl-CDPdiacylglycerol:sn-glycerol-3-phosphate 3-phosphatidyltransferase | Glycerol-3-phosphate + CDP-1,2-diisotetradecanoylglycerol ⇌ CMP + Diisotetradecanoylphosphatidylglycerophosphate | cytosol | 2.7.8.5 | MCZ8257721.1 | -
rxn10267_c0: isotetradecanoyl-Phosphatidylglycerophosphate phosphohydrolase | Diisotetradecanoylphosphatidylglycerophosphate + H2O → Diisotetradecanoylphosphatidylglycerol + Phosphate + H+ | cytosol | 3.1.3.27 | MCZ8257841.1 | -
rxn08797_c0: Lysophospholipase L1 (2-acylglycerophosphotidate, n-C14:0) (periplasm) | H2O + 1-tetradecanoyl-sn-glycerol 3-phosphate ⇌ H+ + Glycerol-3-phosphate + Myristic acid | cytosol | 3.1.1.5 | MCZ8255912.1 | -
rxn09108_c0: Phosphatidylglycerol synthase (n-C12:0) | Glycerol-3-phosphate + CDP-1,2-didodecanoylglycerol ⇌ CMP + Phosphatidylglycerophosphate didodecanoyl | cytosol | 2.7.8.5 | MCZ8257721.1 | -
rxn09101_c0: phosphatidylglycerol phosphate phosphatase (n-C14:0) | Phosphatidylglycerophosphate didodecanoyl + H2O → Phosphatidylglycerol didodecanoyl + Phosphate + H+ | cytosol | 3.1.3.27 | MCZ8257841.1 | -
rxn09112_c0: Phosphatidylglycerol synthase (n-C16:1) | Glycerol-3-phosphate + CDP-1,2-dihexadec-9-enoylglycerol ⇌ CMP + Phosphatidylglycerophosphate dihexadec-9-enoyl | cytosol | 2.7.8.5 | MCZ8257721.1 | -
rxn09105_c0: phosphatidylglycerol phosphate phosphatase (n-C16:1) | Phosphatidylglycerophosphate dihexadec-9-enoyl + H2O → Phosphatidylglycerol dihexadec-9-enoyl + Phosphate + H+ | cytosol | 3.1.3.27 | MCZ8257841.1 | -
rxn08839_c0: Lysophospholipase L2 (2-acylglycerophosphoethanolamine, n-C14:0) | 2-Acyl-sn-glycero-3-phosphoethanolamine tetradecanoyl + H2O ⇌ Myristic acid + H+ + Glycerophosphoethanolamine | cytosol | 3.1.1.5 | MCZ8255912.1 | -
rxn08807_c0: Lysophospholipase L1 (2-acylglycerophosphoethanolamine, n-C16:1) (periplasm) | 1-Acyl-sn-glycero-3-phosphoethanolamine hexadec-9-enoyl + H2O ⇌ Glycerophosphoethanolamine + hexadecenoate + H+ | cytosol | 3.1.1.5 | MCZ8255912.1 | -
rxn08838_c0: Lysophospholipase L2 (2-acylglycerophosphoethanolamine, n-C12:0) | 2-Acyl-sn-glycero-3-phosphoethanolamine dodecanoyl + H2O ⇌ H+ + Glycerophosphoethanolamine + ddca | cytosol | 3.1.1.5 | MCZ8255912.1 | -
rxn08809_c0: Lysophospholipase L1 (2-acylglycerophosphoethanolamine, n-C18:1) (periplasm) | L-2-Lysophosphatidylethanolamine + H2O ⇌ H+ + Glycerophosphoethanolamine + octadecenoate | cytosol | 3.1.1.5 | MCZ8255912.1 | -
rxn08841_c0: Lysophospholipase L2 (2-acylglycerophosphoethanolamine, n-C16:0) | 2-Acyl-sn-glycero-3-phosphoethanolamine (n-C16:0) + H2O ⇌ Palmitate + H+ + Glycerophosphoethanolamine | cytosol | 3.1.1.5 | MCZ8255912.1 | -
rxn07963_c0: 2-acyl-glycerophospho-glycerol acyltransferase (n-C16:0) | 2-Acyl-sn-glycero-3-phosphoglycerol hexadecanoyl + ATP + Palmitate → Phosphatidylglycerol dihexadecanoyl + PPi + AMP + H+ | cytosol | 2.3.1.40 | MCZ8256423.1 | -
rxn07949_c0: 2-acyl-glycerophospho-ethanolamine acyltransferase (n-C16:0) | ATP + Palmitate + 2-Acyl-sn-glycero-3-phosphoethanolamine (n-C16:0) → phosphatidylethanolamine dihexadecanoyl + PPi + AMP + H+ | cytosol | 2.3.1.40 | MCZ8256423.1 | -
rxn08813_c0: Lysophospholipase L1 (2-acylglycerophosphoglycerol, n-C16:0) (periplasm) | 1-Acyl-sn-glycero-3-phosphoglycerol hexadecanoyl + H2O ⇌ H+ + Palmitate + Glycerophosphoglycerol | cytosol | 3.1.1.5 | MCZ8255912.1 | -
rxn08848_c0: Lysophospholipase L2 (2-acylglycerophosphoglycerol, n-C16:0) | H2O + 2-Acyl-sn-glycero-3-phosphoglycerol hexadecanoyl ⇌ H+ + Palmitate + Glycerophosphoglycerol | cytosol | 3.1.1.5 | MCZ8255912.1 | -
rxn08806_c0: Lysophospholipase L1 (2-acylglycerophosphoethanolamine, n-C16:0) (periplasm) | 1-Acyl-sn-glycero-3-phosphoethanolamine hexadecanoyl + H2O ⇌ H+ + Palmitate + Glycerophosphoethanolamine | cytosol | 3.1.1.5 | MCZ8255912.1 | -
rxn08844_c0: Lysophospholipase L2 (2-acylglycerophosphoethanolamine, n-C18:1) | 2-Acyl-sn-glycero-3-phosphoethanolamine octadec-11-enoyl + H2O ⇌ H+ + Glycerophosphoethanolamine + octadecenoate | cytosol | 3.1.1.5 | MCZ8255912.1 | -
rxn08843_c0: Lysophospholipase L2 (2-acylglycerophosphoethanolamine, n-C18:0) | H2O + 2-Acyl-sn-glycero-3-phosphoethanolamine (n-C18:0) ⇌ H+ + Glycerophosphoethanolamine + ocdca | cytosol | 3.1.1.5 | MCZ8255912.1 | -
rxn08804_c0: Lysophospholipase L1 (2-acylglycerophosphoethanolamine, n-C14:0) (periplasm) | 1-Acyl-sn-glycero-3-phosphoethanolamine tetradecanoyl + H2O ⇌ H+ + Glycerophosphoethanolamine + Myristic acid | cytosol | 3.1.1.5 | MCZ8255912.1 | -
rxn08803_c0: Lysophospholipase L1 (2-acylglycerophosphoethanolamine, n-C12:0) (periplasm) | 1-Acyl-sn-glycero-3-phosphoethanolamine dodecanoyl + H2O ⇌ H+ + Glycerophosphoethanolamine + ddca | cytosol | 3.1.1.5 | MCZ8255912.1 | -
rxn08805_c0: Lysophospholipase L1 (2-acylglycerophosphoethanolamine, n-C14:1) (periplasm) | 1-Acyl-sn-glycero-3-phosphoethanolamine tetradec-7-enoyl + H2O ⇌ H+ + Glycerophosphoethanolamine + tetradecenoate | cytosol | 3.1.1.5 | MCZ8255912.1 | -
rxn08842_c0: Lysophospholipase L2 (2-acylglycerophosphoethanolamine, n-C16:1) | 2-Acyl-sn-glycero-3-phosphoethanolamine hexadec-9-enoyl + H2O ⇌ H+ + Glycerophosphoethanolamine + hexadecenoate | cytosol | 3.1.1.5 | MCZ8255912.1 | -
rxn08814_c0: Lysophospholipase L1 (2-acylglycerophosphoglycerol, n-C16:1) (periplasm) | 1-Acyl-sn-glycero-3-phosphoglycerol hexadec-9-enoyl + H2O ⇌ H+ + Glycerophosphoglycerol + hexadecenoate | cytosol | 3.1.1.5 | MCZ8255912.1 | -
rxn08669_c0: Glycerophosphodiester phosphodiesterase (Glycerophosphoglycerol) | Glycerophosphoglycerol + H2O → Glycerol + H+ + Glycerol-3-phosphate | cytosol | 3.1.4.46 | MCZ8254930.1 or MCZ8257842.1 or MCZ8258479.1 | -
rxn08845_c0: Lysophospholipase L2 (2-acylglycerophosphoglycerol, n-C12:0) | 2-Acyl-sn-glycero-3-phosphoglycerol dodecanoyl + H2O ⇌ H+ + ddca + Glycerophosphoglycerol | cytosol | 3.1.1.5 | MCZ8255912.1 | -
rxn08810_c0: Lysophospholipase L1 (2-acylglycerophosphoglycerol, n-C12:0) (periplasm) | 1-Acyl-sn-glycero-3-phosphoglycerol dodecanoyl + H2O ⇌ H+ + ddca + Glycerophosphoglycerol | cytosol | 3.1.1.5 | MCZ8255912.1 | -
rxn08815_c0: Lysophospholipase L1 (2-acylglycerophosphoglycerol, n-C18:0) (periplasm) | 1-Acyl-sn-glycero-3-phosphoglycerol octadecanoyl + H2O ⇌ H+ + ocdca + Glycerophosphoglycerol | cytosol | 3.1.1.5 | MCZ8255912.1 | -
rxn07951_c0: 2-acyl-glycerophospho-ethanolamine acyltransferase (n-C18:0) | ocdca + 2-Acyl-sn-glycero-3-phosphoethanolamine (n-C18:0) + ATP → phosphatidylethanolamine dioctadecanoyl + PPi + AMP + H+ | cytosol | 2.3.1.40 | MCZ8256423.1 | -
rxn07965_c0: 2-acyl-glycerophospho-glycerol acyltransferase (n-C18:0) | 2-Acyl-sn-glycero-3-phosphoglycerol octadecanoyl + ATP + ocdca → Phosphatidylglycerol dioctadecanoyl + PPi + AMP + H+ | cytosol | 2.3.1.40 | MCZ8256423.1 | -
rxn09128_c0: Phospholipase A1 (phosphatidate, n-C18:0) (periplasm) | 1,2-dioctadecanoyl-sn-glycerol 3-phosphate + H2O ⇌ H+ + ocdca + 2-octadecanoyl-sn-glycerol 3-phosphate | cytosol | 3.1.1.32 | MCZ8254351.1 or MCZ8258133.1 | -
rxn08850_c0: Lysophospholipase L2 (2-acylglycerophosphoglycerol, n-C18:0) | H2O + 2-Acyl-sn-glycero-3-phosphoglycerol octadecanoyl ⇌ H+ + ocdca + Glycerophosphoglycerol | cytosol | 3.1.1.5 | MCZ8255912.1 | -
rxn08812_c0: Lysophospholipase L1 (2-acylglycerophosphoglycerol, n-C14:1) (periplasm) | 1-Acyl-sn-glycero-3-phosphoglycerol tetradec-7-enoyl + H2O ⇌ H+ + Glycerophosphoglycerol + tetradecenoate | cytosol | 3.1.1.5 | MCZ8255912.1 | -
rxn08846_c0: Lysophospholipase L2 (2-acylglycerophosphoglycerol, n-C14:0) | 2-Acyl-sn-glycero-3-phosphoglycerol tetradecanoyl + H2O ⇌ H+ + Glycerophosphoglycerol + Myristic acid | cytosol | 3.1.1.5 | MCZ8255912.1 | -
rxn08851_c0: Lysophospholipase L2 (2-acylglycerophosphoglycerol, n-C18:1) | H2O + 2-Acyl-sn-glycero-3-phosphoglycerol octadec-11-enoyl ⇌ H+ + Glycerophosphoglycerol + octadecenoate | cytosol | 3.1.1.5 | MCZ8255912.1 | -
rxn08811_c0: Lysophospholipase L1 (2-acylglycerophosphoglycerol, n-C14:0) (periplasm) | 1-Acyl-sn-glycero-3-phosphoglycerol tetradecanoyl + H2O ⇌ H+ + Glycerophosphoglycerol + Myristic acid | cytosol | 3.1.1.5 | MCZ8255912.1 | -
rxn08816_c0: Lysophospholipase L1 (2-acylglycerophosphoglycerol, n-C18:1) (periplasm) | 1-Acyl-sn-glycero-3-phosphoglycerol octadec-11-enoyl + H2O ⇌ H+ + Glycerophosphoglycerol + octadecenoate | cytosol | 3.1.1.5 | MCZ8255912.1 | -
rxn08849_c0: Lysophospholipase L2 (2-acylglycerophosphoglycerol, n-C16:1) | H2O + 2-Acyl-sn-glycero-3-phosphoglycerol hexadec-9-enoyl ⇌ H+ + Glycerophosphoglycerol + hexadecenoate | cytosol | 3.1.1.5 | MCZ8255912.1 | -
rxn07964_c0: 2-acyl-glycerophospho-glycerol acyltransferase (n-C16:1) | 2-Acyl-sn-glycero-3-phosphoglycerol hexadec-9-enoyl + ATP + hexadecenoate → PPi + AMP + H+ + Phosphatidylglycerol dihexadec-9-enoyl | cytosol | 2.3.1.40 | MCZ8256423.1 | -
rxn09450_c0: fatty-acid--CoA ligase (hexadecenoate), peroxisomal | ATP + CoA + hexadecenoate → Hexadecenoyl-CoA + PPi + AMP | cytosol | - | MCZ8256394.1 or MCZ8258221.1 or MCZ8255477.1 or MCZ8256929.1 or MCZ8255577.1 or MCZ8257422.1 or MCZ8254821.1 | -
rxn07966_c0: 2-acyl-glycerophospho-glycerol acyltransferase (n-C18:1) | octadecenoate + 2-Acyl-sn-glycero-3-phosphoglycerol octadec-11-enoyl + ATP → Phosphatidylglycerol dioctadec-11-enoyl + PPi + AMP + H+ | cytosol | 2.3.1.40 | MCZ8256423.1 | -
rxn07952_c0: 2-acyl-glycerophospho-ethanolamine acyltransferase (n-C18:1) | ATP + octadecenoate + 2-Acyl-sn-glycero-3-phosphoethanolamine octadec-11-enoyl → phosphatidylethanolamine dioctadec-11-enoyl + PPi + AMP + H+ | cytosol | 2.3.1.40 | MCZ8256423.1 | -
rxn09448_c0: fatty-acid--CoA ligase (octadecenoate) | ATP + CoA + octadecenoate → Octadecenoyl-CoA + PPi + AMP | cytosol | - | MCZ8256394.1 or MCZ8258221.1 or MCZ8255477.1 or MCZ8256929.1 or MCZ8255577.1 or MCZ8257422.1 or MCZ8254821.1 | -
rxn07948_c0: 2-acyl-glycerophospho-ethanolamine acyltransferase (n-C14:1) | tetradecenoate + 2-Acyl-sn-glycero-3-phosphoethanolamine tetradec-7-enoyl + ATP → phosphatidylethanolamine ditetradec-7-enoyl + PPi + AMP + H+ | cytosol | 2.3.1.40 | MCZ8256423.1 | -
rxn13783_c0: DNA replication | → DNA replication | cytosol | - | MCZ8256440.1 or MCZ8257590.1 or MCZ8254885.1 or MCZ8255014.1 or MCZ8257148.1 or MCZ8254372.1 or (MCZ8256909.1 and MCZ8255468.1 and MCZ8258363.1 and MCZ8256636.1 and (MCZ8256907.1 or MCZ8254305.1) and (MCZ8257396.1 or MCZ8258177.1) and MCZ8256412.1 and (MCZ8255880.1 or MCZ8255875.1) and MCZ8254810.1 and MCZ8256908.1 and MCZ8254145.1 and MCZ8258136.1) | -
rxn12637_c0: aminopeptidase | gly-asp-L + H2O ⇌ L-Aspartate + Glycine | cytosol | 3.4.13.18 | MCZ8255993.1 or MCZ8257003.1 or MCZ8256514.1 or MCZ8254066.1 | -
rxn12846_c0: Gly-Phe aminopeptidase | Gly-Phe + H2O ⇌ L-Phenylalanine + Glycine | cytosol | 3.4.11.2 | MCZ8255993.1 or MCZ8257003.1 or MCZ8256514.1 or MCZ8254066.1 | -
rxn12641_c0: aminopeptidase | H2O + L-alanylglycine ⇌ Glycine + L-Alanine | cytosol | 3.4.13.18 | MCZ8255993.1 or MCZ8257003.1 or MCZ8256514.1 or MCZ8254066.1 | -
rxn12847_c0: Gly-Try aminopeptidase | Gly-Tyr + H2O ⇌ L-Tyrosine + Glycine | cytosol | 3.4.11.2 | MCZ8255993.1 or MCZ8257003.1 or MCZ8256514.1 or MCZ8254066.1 | -
rxn12646_c0: aminopeptidase | Gly-Gln + H2O ⇌ Glycine + L-Glutamine | cytosol | 3.4.13.18 | MCZ8255993.1 or MCZ8257003.1 or MCZ8256514.1 or MCZ8254066.1 | -
rxn12844_c0: Gly-Cys aminopeptidase | Gly-Cys + H2O ⇌ Glycine + L-Cysteine | cytosol | 3.4.11.2 | MCZ8255993.1 or MCZ8257003.1 or MCZ8256514.1 or MCZ8254066.1 | -
rxn12634_c0: methionyl aminopeptidase | gly-glu-L + H2O ⇌ L-Glutamate + Glycine | cytosol | - | MCZ8255993.1 or MCZ8257003.1 or MCZ8256514.1 or MCZ8254066.1 | -
rxn01210_c0: 10-Formyltetrahydrofolate:L-glutamate ligase (ADP-forming) | 10-Formyltetrahydrofolate + ATP + L-Glutamate → 10-Formyl-THF-L-glutamate + ADP + Phosphate + H+ | cytosol | 6.3.2.12, 6.3.2.17 | MCZ8256770.1 and MCZ8256770.1 | -
rxn12640_c0: methionyl aminopeptidase | H2O + ala-L-glu-L ⇌ L-Glutamate + L-Alanine | cytosol | - | MCZ8255993.1 or MCZ8257003.1 or MCZ8256514.1 or MCZ8254066.1 | -
rxn02792_c0: gamma-glutamyltranspeptidase family protein | L-Glutamate + H+ + L-3-Cyanoalanine → gamma-Glutamyl-3-aminopropiononitrile + H2O + CO2 | cytosol | 2.3.2.2 | MCZ8254887.1 or MCZ8255621.1 or MCZ8256441.1 | -
rxn12644_c0: methionyl aminopeptidase | H2O + ala-L-Thr-L ⇌ L-Threonine + L-Alanine | cytosol | - | MCZ8255993.1 or MCZ8257003.1 or MCZ8256514.1 or MCZ8254066.1 | -
rxn12639_c0: aminopeptidase | Ala-Gln + H2O ⇌ L-Alanine + L-Glutamine | cytosol | 3.4.13.18 | MCZ8255993.1 or MCZ8257003.1 or MCZ8256514.1 or MCZ8254066.1 | -
rxn12633_c0: aminopeptidase | H2O + ala-L-asp-L ⇌ L-Alanine + L-Aspartate | cytosol | 3.4.13.18 | MCZ8255993.1 or MCZ8257003.1 or MCZ8256514.1 or MCZ8254066.1 | -
rxn12642_c0: aminopeptidase | Ala-His + H2O ⇌ L-Alanine + L-Histidine | cytosol | 3.4.13.18 | MCZ8255993.1 or MCZ8257003.1 or MCZ8256514.1 or MCZ8254066.1 | -
rxn12636_c0: methionyl aminopeptidase | met-L-ala-L + H2O + H+ ⇌ L-Alanine + L-Methionine | cytosol | - | MCZ8255993.1 or MCZ8257003.1 or MCZ8256514.1 or MCZ8254066.1 | -
rxn11251_c0: UDP-N-acetylmuramate-alanine ligase | ATP + L-Alanine + UDP-MurNAc → H2O + ADP + Phosphate + UDP-N-acetylmuramoyl-L-alanine | cytosol | - | - | -
rxn12635_c0: aminopeptidase | H2O + Gly-Met ⇌ Glycine + L-Methionine | cytosol | 3.4.13.18 | MCZ8255993.1 or MCZ8257003.1 or MCZ8256514.1 or MCZ8254066.1 | -
rxn12845_c0: Gly-Leu aminopeptidase | Gly-Leu + H2O ⇌ Glycine + L-Leucine | cytosol | 3.4.11.2 | MCZ8255993.1 or MCZ8257003.1 or MCZ8256514.1 or MCZ8254066.1 | -
rxn12645_c0: methionyl aminopeptidase | H2O + gly-asn-L ⇌ Glycine + L-Asparagine | cytosol | - | MCZ8255993.1 or MCZ8257003.1 or MCZ8256514.1 or MCZ8254066.1 | -
rxn04989_c0: L-phenylalanine,tetrahydrobiopterin:oxygen oxidoreductase(4-hydroxylating) | O2 + L-Phenylalanine + Tetrahydrobiopterin → 4a-Hydroxytetrahydrobiopterin + L-Tyrosine | cytosol | 1.14.16.1 | MCZ8256624.1 | -
rxn03236_c0: 4a-hydroxytetrahydrobiopterin hydro-lyase | 4a-Hydroxytetrahydrobiopterin ⇌ H2O + Dihydrobiopterin | cytosol | 4.2.1.96 | MCZ8255212.1 | -
rxn09240_c0: Sulfate adenyltransferase | GTP + Sulfate + H2O + ATP → GDP + APS + Phosphate + PPi + H+ | cytosol | - | MCZ8256458.1 | -
rxn05256_c0: AMP,sulfite:thioredoxin-disulfide oxidoreductase(adenosine-5'-phosphosulfate-forming) | APS + trdrd → AMP + H+ + Sulfite + trdox | cytosol | 1.8.4.10 | MCZ8254812.1 | -
rxn09069_c0: phosphoadenylyl-sulfate reductase (glutaredoxin) | 3-phosphoadenylylsulfate + glutaredoxin (reduced) ⇌ Adenosine 3-5-bisphosphate + H+ + Sulfite + glutaredoxin (oxidized) | cytosol | 1.8.4.8 | MCZ8254110.1 | -
rxn00137_c0: Adenosine 3',5'-bisphosphate 3'-phosphohydrolase | H2O + Adenosine 3-5-bisphosphate → Phosphate + AMP | cytosol | 3.1.3.7 | - | -
rxn09234_c0: ribonucleoside-diphosphate reductase (UDP) (glutaredoxin) | glutaredoxin (reduced) + UDP ⇌ glutaredoxin (oxidized) + H2O + dUDP | cytosol | - | MCZ8254110.1 | -
rxn09232_c0: ribonucleoside-diphosphate reductase (GDP) (glutaredoxin) | GDP + glutaredoxin (reduced) ⇌ H2O + dGDP + glutaredoxin (oxidized) | cytosol | - | MCZ8254110.1 | -
rxn10126_c0: succinate dehyrdogenase | FADH2 + Ubiquinone-8 → FAD + H+ + Ubiquinol-8 | cytosol | - | MCZ8257642.1 | -